Fatty acid elongation in Phaeobacter gallaeciensis DSM 26640
Subsystem of KBase model GCF_000511385.1, a genome-scale metabolic model of Phaeobacter gallaeciensis DSM 26640. It holds 17 reactions and 15 genes.
The model file names no subsystems; reactions are grouped by the subsystem or pathway that their identifiers have in BiGG, VMH, KEGG or MetaCyc, so a group may be only a fragment of its pathway.

reaction | equation | compartment | EC | gene rule | PMID
(S)-3-Hydroxyhexadecanoyl-CoA:NAD+ oxidoreductase | NAD + (S)-3-Hydroxyhexadecanoyl-CoA <=> NADH + H+ + 3-Oxopalmitoyl-CoA | cytosol | 1.1.1.211, 1.1.1.35 | GAL_RS10750 and GAL_RS12945 and GAL_RS15110 | -
myristoyl-CoA:acetylCoA C-myristoyltransferase | Acetyl-CoA + Myristoyl-CoA <=> CoA + 3-Oxopalmitoyl-CoA | cytosol | 2.3.1.155, 2.3.1.16 | GAL_RS15105 and GAL_RS16525 and GAL_RS17125 and GAL_RS10745 and pcaF [GAL_RS15120] | -
Hexanoyl-CoA:acetyl-CoA C-acyltransferase | Acetyl-CoA + Hexanoyl-CoA <=> CoA + 3-Oxooctanoyl-CoA | cytosol | 2.3.1.16 | GAL_RS15105 and GAL_RS16525 and GAL_RS17125 and GAL_RS10745 and pcaF [GAL_RS15120] | -
(S)-Hydroxyoctanoyl-CoA:NAD+ oxidoreductase | NAD + (S)-Hydroxyoctanoyl-CoA <=> NADH + H+ + 3-Oxooctanoyl-CoA | cytosol | 1.1.1.211, 1.1.1.35 | GAL_RS10750 and GAL_RS12945 and GAL_RS15110 | -
(S)-Hydroxydecanoyl-CoA hydro-lyase | (S)-Hydroxydecanoyl-CoA <=> H2O + (2E)-Decenoyl-CoA | cytosol | 4.2.1.17, 4.2.1.74 | GAL_RS18190 and dmdD [GAL_RS19180] and GAL_RS09555 and GAL_RS15110 and paaG [GAL_RS03635] and GAL_RS08015 and GAL_RS08945 and GAL_RS05115 | -
(S)-3-Hydroxydodecanoyl-CoA hydro-lyase | (S)-3-Hydroxydodecanoyl-CoA <=> H2O + (2E)-Dodecenoyl-CoA | cytosol | 4.2.1.17, 4.2.1.74 | GAL_RS18190 and dmdD [GAL_RS19180] and GAL_RS09555 and paaG [GAL_RS03635] and GAL_RS15110 and GAL_RS08015 and GAL_RS08945 and GAL_RS05115 | -
(S)-3-Hydroxytetradecanoyl-CoA:NAD+ oxidoreductase | NAD + (S)-3-Hydroxytetradecanoyl-CoA <=> NADH + H+ + 3-Oxotetradecanoyl-CoA | cytosol | 1.1.1.211, 1.1.1.35 | GAL_RS10750 and GAL_RS12945 and GAL_RS15110 | -
Lauroyl-CoA:acetyl-CoA C-acyltransferase | Acetyl-CoA + Lauroyl-CoA <=> CoA + 3-Oxotetradecanoyl-CoA | cytosol | 2.3.1.16 | GAL_RS15105 and GAL_RS16525 and GAL_RS17125 and GAL_RS10745 and pcaF [GAL_RS15120] | -
(S)-3-Hydroxyhexadecanoyl-CoA hydro-lyase | (S)-3-Hydroxyhexadecanoyl-CoA <=> H2O + (2E)-Hexadecenoyl-CoA | cytosol | 4.2.1.17, 4.2.1.74 | GAL_RS18190 and dmdD [GAL_RS19180] and GAL_RS09555 and GAL_RS15110 and paaG [GAL_RS03635] and GAL_RS08015 and GAL_RS08945 and GAL_RS05115 | -
(S)-Hydroxydecanoyl-CoA:NAD+ oxidoreductase | NAD + (S)-Hydroxydecanoyl-CoA <=> NADH + H+ + 3-Oxodecanoyl-CoA | cytosol | 1.1.1.211, 1.1.1.35 | GAL_RS10750 and GAL_RS12945 and GAL_RS15110 | -
Octanoyl-CoA:acetyl-CoA C-acyltransferase | Acetyl-CoA + Octanoyl-CoA <=> CoA + 3-Oxodecanoyl-CoA | cytosol | 2.3.1.16 | GAL_RS15105 and GAL_RS16525 and GAL_RS17125 and GAL_RS10745 and pcaF [GAL_RS15120] | -
(S)-Hydroxyoctanoyl-CoA hydro-lyase | (S)-Hydroxyoctanoyl-CoA <=> H2O + (2E)-Octenoyl-CoA | cytosol | 4.2.1.17, 4.2.1.74 | GAL_RS18190 and dmdD [GAL_RS19180] and GAL_RS09555 and GAL_RS15110 and paaG [GAL_RS03635] and GAL_RS08015 and GAL_RS08945 and GAL_RS05115 | -
Decanoyl-CoA:acetyl-CoA C-acyltransferase | Acetyl-CoA + Decanoyl-CoA <=> CoA + 3-Oxododecanoyl-CoA | cytosol | 2.3.1.16 | GAL_RS15105 and GAL_RS16525 and GAL_RS17125 and GAL_RS10745 and pcaF [GAL_RS15120] | -
(S)-3-Hydroxydodecanoyl-CoA:NAD+ oxidoreductase | NAD + (S)-3-Hydroxydodecanoyl-CoA <=> NADH + H+ + 3-Oxododecanoyl-CoA | cytosol | 1.1.1.211, 1.1.1.35 | GAL_RS10750 and GAL_RS12945 and GAL_RS15110 | -
(S)-Hydroxyhexanoyl-CoA:NAD+ oxidoreductase | NAD + (S)-Hydroxyhexanoyl-CoA <=> NADH + H+ + 3-Oxohexanoyl-CoA | cytosol | 1.1.1.211, 1.1.1.35 | GAL_RS10750 and GAL_RS12945 and GAL_RS15110 | -
butanoyl-CoA:acetyl-CoA C-butanoyltransferase | Acetyl-CoA + Butyryl-CoA <=> CoA + 3-Oxohexanoyl-CoA | cytosol | 2.3.1.16, 2.3.1.9 | (GAL_RS15105 and GAL_RS16525 and GAL_RS17125 and GAL_RS10745 and pcaF [GAL_RS15120]) or (GAL_RS15105 and GAL_RS16525 and GAL_RS17125 and GAL_RS10745 and pcaF [GAL_RS15120]) | -
(S)-3-Hydroxytetradecanoyl-CoA hydro-lyase | (S)-3-Hydroxytetradecanoyl-CoA <=> H2O + (2E)-Tetradecenoyl-CoA | cytosol | 4.2.1.17, 4.2.1.74 | GAL_RS18190 and dmdD [GAL_RS19180] and GAL_RS09555 and GAL_RS15110 and paaG [GAL_RS03635] and GAL_RS08015 and GAL_RS08945 and GAL_RS05115 | -

Genes: GAL_RS10750, GAL_RS12945, GAL_RS15110, GAL_RS15105, GAL_RS16525, GAL_RS17125, GAL_RS10745, pcaF, GAL_RS18190, dmdD, GAL_RS09555, paaG, GAL_RS08015, GAL_RS08945, GAL_RS05115